Tyrosine metabolism in an organism or community that the file does not name
Subsystem of Pseudomonas_E_sp_S8_bc07_testmultiplegenomes (TheMEMOLab/SalmonMicrobialGenomeAtlas_SMGA), a genome-scale metabolic model of an organism or community that the file does not name. It holds 9 reactions and 21 genes.

reaction | equation | compartment | EC | gene rule | PMID
FUMAC: Fumarylacetoacetase | 4-fumarylacetoacetate(2-) + H2O → Acetoacetate + Fumarate + H+ | cytosol | 3.7.1.2 | Pseudomonas_E_sp._S8_bc07__testmultiplegenomes.RAST.CDS.3438 or Pseudomonas_E_sp._S8_bc07__testmultiplegenomes.RAST.CDS.4895 | -
L_AROND: Arogenate dehydrogenase (NAD+) | L-Arogenate + NAD+ ⇌ CO2 + NADH + L-tyrosine | cytosol | - | Pseudomonas_E_sp._S8_bc07__testmultiplegenomes.RAST.CDS.6579 or Pseudomonas_E_sp._S8_bc07__testmultiplegenomes.RAST.CDS.6578 | -
TYRTA: Tyrosine Transaminase | 2-Oxoglutarate + L-tyrosine ⇌ 3-(4-hydroxyphenyl)pyruvate + L-glutamate | cytosol | 2.6.1.1, 2.6.1.5, 2.6.1.57 | (Pseudomonas_E_sp._S8_bc07__testmultiplegenomes.RAST.CDS.2748 or Pseudomonas_E_sp._S8_bc07__testmultiplegenomes.RAST.CDS.2266) or Pseudomonas_E_sp._S8_bc07__testmultiplegenomes.RAST.CDS.2266 or Pseudomonas_E_sp._S8_bc07__testmultiplegenomes.RAST.CDS.2266 or (Pseudomonas_E_sp._S8_bc07__testmultiplegenomes.RAST.CDS.370 or Pseudomonas_E_sp._S8_bc07__testmultiplegenomes.RAST.CDS.4620 or Pseudomonas_E_sp._S8_bc07__testmultiplegenomes.RAST.CDS.1624 or Pseudomonas_E_sp._S8_bc07__testmultiplegenomes.RAST.CDS.2410 or Pseudomonas_E_sp._S8_bc07__testmultiplegenomes.RAST.CDS.371 or Pseudomonas_E_sp._S8_bc07__testmultiplegenomes.RAST.CDS.1216 or Pseudomonas_E_sp._S8_bc07__testmultiplegenomes.RAST.CDS.2748) or (Pseudomonas_E_sp._S8_bc07__testmultiplegenomes.RAST.CDS.3484 and Pseudomonas_E_sp._S8_bc07__testmultiplegenomes.RAST.CDS.6577) | -
34HPPOR: 4-Hydroxyphenylpyruvate:Oxygen Oxidoreductase | 3-(4-hydroxyphenyl)pyruvate + O2 → CO2 + homogentisate | cytosol | 1.13.11.27 | Pseudomonas_E_sp._S8_bc07__testmultiplegenomes.RAST.CDS.5440 or Pseudomonas_E_sp._S8_bc07__testmultiplegenomes.RAST.CDS.1226 | -
HGNTOR: Homogentisate:Oxygen 1, 2-Oxidoreductase (Decyclizing) | homogentisate + O2 → 4-maleylacetoacetate + H+ | cytosol | 1.13.11.5 | Pseudomonas_E_sp._S8_bc07__testmultiplegenomes.RAST.CDS.3439 | -
MAOX2: Methylamine:(acceptor) oxidoreductase (deaminating) | Oxidized ferredoxin + H2O + methylammonium → formaldehyde + Reduced ferredoxin + Ammonium | cytosol | - | (Pseudomonas_E_sp._S8_bc07__testmultiplegenomes.RAST.CDS.627 or Pseudomonas_E_sp._S8_bc07__testmultiplegenomes.RAST.CDS.628) or Pseudomonas_E_sp._S8_bc07__testmultiplegenomes.RAST.CDS.624 | -
PPND: prephenate dehydrogenase | NAD+ + Prephenate → 3-(4-hydroxyphenyl)pyruvate + CO2 + NADH | cytosol | 1.3.1.12 | (Pseudomonas_E_sp._S8_bc07__testmultiplegenomes.RAST.CDS.6578 or Pseudomonas_E_sp._S8_bc07__testmultiplegenomes.RAST.CDS.6579) or (Pseudomonas_E_sp._S8_bc07__testmultiplegenomes.RAST.CDS.6579 or Pseudomonas_E_sp._S8_bc07__testmultiplegenomes.RAST.CDS.6578) | -
PPND2: PrephenateNADP+ oxidoreductase(decarboxylating) | NADP+ + Prephenate → 3-(4-hydroxyphenyl)pyruvate + CO2 + NADPH | cytosol | 1.3.1.13 | Pseudomonas_E_sp._S8_bc07__testmultiplegenomes.RAST.CDS.6579 or Pseudomonas_E_sp._S8_bc07__testmultiplegenomes.RAST.CDS.6578 | -
SFGTH: S-Formylglutathione Hydralase | S-formylglutathionate(1-) + H2O → Formate + Reduced glutathione + H+ | cytosol | - | Pseudomonas_E_sp._S8_bc07__testmultiplegenomes.RAST.CDS.3184 | -

Genes: Pseudomonas_E_sp._S8_bc07__testmultiplegenomes.RAST.CDS.5440, Pseudomonas_E_sp._S8_bc07__testmultiplegenomes.RAST.CDS.1226, Pseudomonas_E_sp._S8_bc07__testmultiplegenomes.RAST.CDS.3438, Pseudomonas_E_sp._S8_bc07__testmultiplegenomes.RAST.CDS.4895, Pseudomonas_E_sp._S8_bc07__testmultiplegenomes.RAST.CDS.3439, Pseudomonas_E_sp._S8_bc07__testmultiplegenomes.RAST.CDS.6579, Pseudomonas_E_sp._S8_bc07__testmultiplegenomes.RAST.CDS.6578, Pseudomonas_E_sp._S8_bc07__testmultiplegenomes.RAST.CDS.627, Pseudomonas_E_sp._S8_bc07__testmultiplegenomes.RAST.CDS.628, Pseudomonas_E_sp._S8_bc07__testmultiplegenomes.RAST.CDS.624, Pseudomonas_E_sp._S8_bc07__testmultiplegenomes.RAST.CDS.3184, Pseudomonas_E_sp._S8_bc07__testmultiplegenomes.RAST.CDS.2748, Pseudomonas_E_sp._S8_bc07__testmultiplegenomes.RAST.CDS.2266, Pseudomonas_E_sp._S8_bc07__testmultiplegenomes.RAST.CDS.370, Pseudomonas_E_sp._S8_bc07__testmultiplegenomes.RAST.CDS.4620, Pseudomonas_E_sp._S8_bc07__testmultiplegenomes.RAST.CDS.1624, Pseudomonas_E_sp._S8_bc07__testmultiplegenomes.RAST.CDS.2410, Pseudomonas_E_sp._S8_bc07__testmultiplegenomes.RAST.CDS.371, Pseudomonas_E_sp._S8_bc07__testmultiplegenomes.RAST.CDS.1216, Pseudomonas_E_sp._S8_bc07__testmultiplegenomes.RAST.CDS.3484, Pseudomonas_E_sp._S8_bc07__testmultiplegenomes.RAST.CDS.6577